MetaCyc:TCA cycle II (plants and fungi) in Arabidopsis thaliana
Subsystem of Model Exported from COBRA Toolbox (emilpaulitz/PCM), a genome-scale metabolic model of Arabidopsis thaliana. It holds 5 reactions and 8 genes.

1. (S)-malate:NAD+ oxidoreductase, EC 1.1.1.37
   Nicotinamide adenine dinucleotide + Malate <=> Nicotinamide adenine dinucleotide - reduced + Oxaloacetate + H+, proton  (chloroplast)
   Genes: lcl_LVLJ01003810.1_prot_OAE19600.1_11012

2. acetyl-CoA:oxaloacetate C-acetyltransferase (thioester-hydrolysing), EC 2.3.3.1, 2.3.3.3, 2.3.3.5, 2.3.3.16
   H2O, water + [FA0705] CoA 2:0 [Acetyl coenzyme A] + Oxaloacetate => Coenzyme A + H+, proton + Citrate  (chloroplast)

3. citrate hydro-lyase (cis-aconitate-forming), EC 4.2.1.3
   Citrate <=> H2O, water + cis-Aconitate  (chloroplast)
   Genes: lcl_LVLJ01000725.1_prot_OAE32838.1_1625

4. (S)-malate hydro-lyase (fumarate-forming), EC 4.2.1.2
   Malate <=> H2O, water + Fumarate  (chloroplast)
   Genes: A0A178U603
   Note: Imported from aragem model, gpr from Uniprot

5. 2-oxoglutarate:NAD+ 2-oxidoreductase (CoA-succinylating);, EC 1.2.1.105
   Nicotinamide adenine dinucleotide + Coenzyme A + alpha-Ketoglutarate, 2-Oxoglutarate => Nicotinamide adenine dinucleotide - reduced + CO2, carbon dioxide + Succinyl-CoA  (chloroplast)
   Genes: GRMZM2G152958_T02.CDS or GRMZM2G152958_T01.CDS or GRMZM2G145595_T02.CDS or GRMZM2G145595_T01.CDS or GRMZM2G073774_T01.CDS
   Note: Evidence and GPR from Uniprot or BRENDA

Genes: lcl_LVLJ01003810.1_prot_OAE19600.1_11012, lcl_LVLJ01000725.1_prot_OAE32838.1_1625, A0A178U603, GRMZM2G152958_T02.CDS, GRMZM2G152958_T01.CDS, GRMZM2G145595_T02.CDS, GRMZM2G145595_T01.CDS, GRMZM2G073774_T01.CDS